One subsystem of 1912896.5 (emmamglass/ProbioticsAndWomensHealth), a genome-scale metabolic model of Bacteroides ovatus: 3 reactions and 2 genes.
The model file names no subsystems; reactions are grouped by the subsystem or pathway that their identifiers have in BiGG, VMH, KEGG or MetaCyc, so a group may be only a fragment of its pathway.
Gene identifiers with a prefix, such as pjd:Pjdr2_3275, appear to be sequence matches in KEGG and can belong to other species.

1. Estrone 3-sulfate sulfohydrolase, EC 3.1.6.1, 3.1.6.2
   Estrone 3-sulfate + H2O -> Estrone + Sulfate + H+  (cytosol)
   Genes: pjd:Pjdr2_3275

2. 5alpha-pregnane-3,20-dione:NADP+ 5-oxidoreductase, EC 1.3.1.22, 1.3.1.30
   5alpha-Pregnane-3,20-dione + NADP <-> Progesterone + NADPH + H+  (cytosol)
   Genes: boa:Bovatus_02113

3. 5alpha-Dihydrodeoxycorticosterone:NADP+ 5-oxidoreductase, EC 1.3.1.30
   DOC + NADPH + H+ <-> Allopregnane-21-ol-3,20-dione + NADP  (cytosol)
   Genes: boa:Bovatus_02113

Subsystem: Steroid hormone biosynthesis